One subsystem of blankName (saracardoso/Metabolic_Models), a genome-scale metabolic model of Homo sapiens: 104 reactions and 138 genes.

1. MAR03998, EC 3.6.1.5, 3.6.1.6
   ADP + H2O => AMP + H+ + Pi  (cytosol)
   Genes: ENTPD2 or ENTPD1 or ENTPD3 or CANT1 or ENTPD5 or ENTPD8 or ENTPD4 or ENTPD6
   Evidence: PMID 11278936
   Rhea 61437, 61436; KEGG R00122; MetaNetX MNXR96129 Closed in the default model.

2. MAR04000, EC 4.6.1.1, 4.6.1.2
   ATP => cAMP + PPi  (cytosol)
   Genes: (GUCY1B1 and GUCY1A1) or GUCY2C or ADCY2 or GUCY2F or ADCY7 or ADCY4 or GUCY2D or ADCY3 or ADCY10 or GUCY1A2 or ADCY8 or NPR2 or ADCY9 or ADCY1 or NPR1 or ADCY5 or ADCY6
   Evidence: PMID 10966920, 15659711
   KEGG R00089; MetaNetX MNXR95444

3. MAR04014, EC 3.1.4.17
   cAMP + H2O => AMP + H+  (cytosol)
   Genes: PDE4A or PDE8A or PDE6C or PDE4C or PDE10A or PDE8B or PDE4D or PDE1A or PDE1B or PDE11A or PDE6A or PDE6B or IL18BP or PDE5A or PDE6H or PDE3B or PDE1C or PDE6D or PDE9A or PDE7B or PDE3A or PDE4B or PDE6G or PDE2A or PDE7A
   Evidence: PMID 10441464, 11368177, 14604994, 17324123, 3007144
   KEGG R00191; MetaNetX MNXR95886 Closed in the default model.

4. MAR04002, EC 2.7.4.3
   2 ADP => AMP + ATP  (cytosol)
   Genes: AK2 or AK6 or AK1 or AK7 or AK3 or AK5 or AK9 or AK4 or AK8 or TAF9
   Evidence: PMID 16798851, 1969292, 211388, 6182143, 6244157
   Rhea 12976, 12973; KEGG R00127; MetaNetX MNXR95450 Closed in the default model.

5. MAR04004, EC 2.7.4.3
   2 ADP => AMP + ATP  (mitochondria)
   Genes: AK2 or AK6 or AK1 or AK7 or AK3 or AK5 or AK9 or AK4 or AK8 or TAF9
   Evidence: PMID 16798851, 1969292, 211388, 6182143, 6244157
   Rhea 12976, 12973; KEGG R00127; MetaNetX MNXR95450 Closed in the default model.

6. MAR04010, EC 3.1.3.5
   AMP + H2O => adenosine + Pi  (cytosol)
   Genes: ACP3 or NT5C2 or NT5C1A or NT5C3A or NT5C or NT5E or NT5C3B or RBAK or NT5C1B or NT5M or NT5C1B-RDH14
   Evidence: PMID 1550832
   Rhea 29376, 29375; KEGG R00183; MetaNetX MNXR102037 Closed in the default model.

7. MAR04012, EC 2.7.1.20, 2.7.1.74
   adenosine + ATP => ADP + AMP + H+  (cytosol)
   Genes: ADK or DCK
   Evidence: PMID 132087, 3030413, 6315069
   Rhea 20825, 20824; KEGG R00185; MetaNetX MNXR95456

8. MAR04481, EC 3.5.4.4
   adenosine + H2O => inosine + NH3  (cytosol)
   Genes: ADA2 or ADA
   Evidence: PMID 15016824
   KEGG R01560; MetaNetX MNXR95432

9. MAR04574, EC 2.4.2.1
   inosine + Pi <=> hypoxanthine + ribose-1-phosphate  (cytosol)
   Genes: PNP
   Evidence: PMID 2301, 37803
   KEGG R01863; MetaNetX MNXR103347

10. MAR04418, EC 2.4.2.8
   IMP + PPi <=> hypoxanthine + PRPP  (cytosol)
   Genes: HPRT1
   Evidence: PMID 16861950
   KEGG R01132; MetaNetX MNXR100752

11. MAR04519, EC 1.17.1.4
   H2O + hypoxanthine + NAD+ => H+ + NADH + xanthine  (cytosol)
   Genes: XDH
   Evidence: PMID 2713424, 8248161
   Rhea 24671, 24670; KEGG R01768; MetaNetX MNXR100747 Closed in the default model.

12. MAR04646, EC 1.17.1.4
   H2O + NAD+ + xanthine => H+ + NADH + urate  (cytosol)
   Genes: XDH
   Evidence: PMID 11246119, 12632927
   Rhea 16670, 16669; KEGG R02103; MetaNetX MNXR105225 Closed in the default model.

13. MAR06602, EC 1.11.1.7
   H2O2 + urate => alloxan + 2 H+ + urea  (cytosol)
   Genes: PRDX6 or EPX or PXDN or PXDNL or LPO
   Evidence: PMID 10600166
   MetaNetX MNXR103755 Closed in the default model.

14. MAR06605
   H2O + urate radical <=> hydroxide + urate  (cytosol)
   Evidence: PMID 8325534

15. MAR06606
   ascorbate + urate radical <=> monodehydroascorbate + urate  (cytosol)
   Evidence: PMID 8325534

16. MAR06611, EC 1.7.3.3
   H2O + O2 + urate <=> 5-hydroxyisourate + H2O2  (cytosol)
   Rhea 21371, 21368; KEGG R02106; MetaNetX MNXR105144

17. MAR06610
   5-hydroxyisourate + H2O => allantoin + CO2  (cytosol)
   Evidence: PMID 8248161, 11342423

18. RE2591C, EC 2.5.1.18
   urate => H+ + urate radical  (cytosol)
   Evidence: PMID 8325534 Closed in the default model.

19. MAR06607
   H2O + urate radical => hydroxyl radical + urate  (cytosol) Closed in the default model.

20. MAR04649, EC 1.17.3.2
   H2O + O2 + xanthine => H2O2 + urate  (cytosol)
   Genes: XDH
   Evidence: PMID 16087479, 1643670, 16756494, 18600557, 8343533
   Rhea 21133, 21132; KEGG R02107; MetaNetX MNXR105228

21. MAR04663, EC 2.4.2.1
   Pi + xanthosine <=> ribose-1-phosphate + xanthine  (cytosol)
   Genes: PNP
   Evidence: PMID 2301, 37803
   KEGG R02297; MetaNetX MNXR103349

22. MAR04651, EC 2.4.2.15, 2.4.2.1
   guanosine + Pi <=> guanine + ribose-1-phosphate  (cytosol)
   Genes: PNP
   Evidence: PMID 2301, 37803
   KEGG R02147; MetaNetX MNXR103345

23. MAR04452, EC 2.4.2.8
   GMP + PPi <=> guanine + PRPP  (cytosol)
   Genes: HPRT1
   Evidence: PMID 15178494, 17081813, 7402756
   KEGG R01229; MetaNetX MNXR100409

24. MAR04518, EC 3.5.4.3
   guanine + H2O => NH3 + xanthine  (cytosol)
   Genes: GDA
   Evidence: PMID 10348987, 14342518, 16742482, 4821397, 4822729, 950009
   KEGG R01676; MetaNetX MNXR100464 Closed in the default model.

25. MAR04664, EC 2.4.2.22
   PRPP + xanthine => PPi + xanthosine-5-phosphate  (cytosol)
   Genes: HPRT1
   KEGG R02142

26. MAR04046, EC 6.3.5.2
   ATP + glutamine + H2O + xanthosine-5-phosphate => AMP + glutamate + GMP + 2 H+ + PPi  (cytosol)
   Genes: GMPS
   Evidence: PMID 3436958, 6260205, 8089153
   Rhea 11681, 11680; KEGG R01231; MetaNetX MNXR100384

27. MAR04020, EC 2.7.4.8
   ADP + GDP <=> ATP + GMP  (cytosol)
   Genes: GUK1
   Evidence: PMID 8663313
   Rhea 20783, 20780; KEGG R00332; MetaNetX MNXR100144

28. MAR04419, EC 1.7.1.7
   GMP + H+ + NADPH => IMP + NADP+ + NH3  (cytosol)
   Genes: GMPR2 or GMPR
   Evidence: PMID 12009299, 12669231
   KEGG R01134; MetaNetX MNXR100382 Closed in the default model.

29. MAR04038, EC 3.5.4.10
   FAICAR <=> H2O + IMP  (cytosol)
   Genes: ATIC
   Evidence: PMID 8567683, 9332377
   KEGG R01127; MetaNetX MNXR100783

30. MAR04040, EC 1.1.1.205
   H2O + IMP + NAD+ => H+ + NADH + xanthosine-5-phosphate  (cytosol)
   Genes: IMPDH1 or IMPDH2
   Evidence: PMID 4371273
   KEGG R01130; MetaNetX MNXR100830 Closed in the default model.

31. MAR04453, EC 6.3.4.1
   ATP + NH3 + xanthosine-5-phosphate => AMP + GMP + H+ + PPi  (cytosol)
   Genes: GMPS
   Evidence: PMID 6260205, 6698284, 7559506, 7706277, 8089153
   KEGG R01230; MetaNetX MNXR100383

32. MAR04449, EC 3.1.3.5
   GMP + H2O => guanosine + Pi  (cytosol)
   Genes: ACP3 or NT5C2 or NT5C1A or NT5C3A or NT5C or NT5E or NT5C3B or RBAK or NT5C1B or NT5M or NT5C1B-RDH14
   Evidence: PMID 10899995
   Rhea 27715, 27714; KEGG R01227; MetaNetX MNXR100381 Closed in the default model.

33. MAR04705, EC 3.1.3.5
   H2O + xanthosine-5-phosphate => Pi + xanthosine  (cytosol)
   Genes: ACP3 or NT5C2 or NT5C1A or NT5C3A or NT5C or NT5E or NT5C3B or RBAK or NT5C1B or NT5M or NT5C1B-RDH14
   Evidence: PMID 11690631, 17405878, 6284244, 7999131
   KEGG R02719; MetaNetX MNXR102029 Closed in the default model.

34. MAR04042, EC 6.3.4.4
   aspartate + GTP + IMP => adenylosuccinate + GDP + 2 H+ + Pi  (cytosol)
   Genes: ADSS2 or ADSS1
   Evidence: PMID 1592113
   KEGG R01135; MetaNetX MNXR95495

35. MAR04412, EC 4.3.2.2
   AMP + fumarate <=> adenylosuccinate  (cytosol)
   Genes: TNRC6B or ADSL
   Evidence: PMID 1872474
   KEGG R01083; MetaNetX MNXR95493

36. MAR04417, EC 3.1.3.5
   H2O + IMP => inosine + Pi  (cytosol)
   Genes: ACP3 or NT5C2 or NT5C1A or NT5C3A or NT5C or NT5E or NT5C3B or RBAK or NT5C1B or NT5M or NT5C1B-RDH14
   Evidence: PMID 11690631, 7999131
   Rhea 27719, 27718; KEGG R01126; MetaNetX MNXR102030 Closed in the default model.

37. Insosine Kinase
   ATP + inosine => ADP + H+ + IMP  (cytosol)
   Rhea 21141, 21140; MetaNetX MNXR100845 Closed in the default model.

38. MAR04603, EC 2.4.2.1, 2.4.2.4
   2-deoxy-D-ribose-1-phosphate + guanine <=> deoxyguanosine + Pi  (cytosol)
   Genes: TYMP or PNP
   Evidence: PMID 2301, 37803
   KEGG R01969; MetaNetX MNXR103346

39. MAR04600, EC 2.7.1.113
   ATP + deoxyguanosine => ADP + dGMP + H+  (cytosol)
   Genes: DGUOK
   Evidence: PMID 15748706
   KEGG R01967; MetaNetX MNXR97323

40. MAR04602, EC 3.1.3.5
   dGMP + H2O => deoxyguanosine + Pi  (cytosol)
   Genes: ACP3 or NT5C2 or NT5C1A or NT5C3A or NT5C or NT5E or NT5C3B or RBAK or NT5C1B or NT5M or NT5C1B-RDH14
   Evidence: PMID 11690631, 17405878, 6284244, 7999131
   KEGG R01968; MetaNetX MNXR102038

41. MAR05353, EC 2.7.4.8
   ADP + dGDP <=> ATP + dGMP  (cytosol)
   Genes: GUK1
   Evidence: PMID 164875, 211390, 3024975, 4307347, 5552394
   Rhea 12700, 12697; KEGG R02090; MetaNetX MNXR97320

42. MAR04085, EC 2.4.2.7
   AMP + PPi <=> adenine + PRPP  (cytosol)
   Genes: APRT
   Evidence: PMID 6778226, 692402
   Rhea 16612, 16609; KEGG R00190; MetaNetX MNXR95482

43. MAR04695, EC 2.4.2.1, 2.4.2.4
   2-deoxy-D-ribose-1-phosphate + adenine <=> deoxyadenosine + Pi  (cytosol)
   Genes: TYMP or PNP
   Evidence: PMID 2301, 37803
   KEGG R02557; MetaNetX MNXR103344

44. MAR04694, EC 3.5.4.4
   deoxyadenosine + H2O => deoxyinosine + NH3  (cytosol)
   Genes: ADA2 or ADA
   Evidence: PMID 12381379, 4625871, 9388
   KEGG R02556; MetaNetX MNXR97076

45. MAR04709, EC 2.4.2.1, 2.4.2.4
   2-deoxy-D-ribose-1-phosphate + hypoxanthine <=> deoxyinosine + Pi  (cytosol)
   Genes: TYMP or PNP
   Evidence: PMID 2301, 37803
   KEGG R02748; MetaNetX MNXR103348

46. MAR09797
   adenine + H2O => hypoxanthine + NH3  (cytosol)
   KEGG R01244 Closed in the default model.

47. MAR04520, EC 1.17.3.2
   H2O + hypoxanthine + O2 => H2O2 + xanthine  (cytosol)
   Genes: XDH
   Evidence: PMID 11993848, 1643670, 3010873, 8343533
   KEGG R01769; MetaNetX MNXR105229

48. MAR04406, EC 2.4.2.14
   glutamine + H2O + PRPP => 5-phosphoribosylamine + glutamate + PPi  (cytosol)
   Genes: PPAT
   Evidence: PMID 447621, 8380692
   Rhea 14907, 14905; KEGG R01072; MetaNetX MNXR100287

49. MAR04799, EC 6.3.4.13
   5-phosphoribosylamine + ATP + glycine => ADP + GAR + H+ + Pi  (cytosol)
   Genes: GART
   Evidence: PMID 8299947
   KEGG R04144; MetaNetX MNXR103139

50. Adenosine Kinase
   adenosine + GTP => AMP + GDP + H+  (cytosol)
   Evidence: PMID 16816105, 17403938
   Rhea 52533, 52532; MetaNetX MNXR95457 Closed in the default model.

51. Adenosine Kinase
   adenosine + dGTP => AMP + dGDP + H+  (cytosol)
   Evidence: PMID 16816105, 17403938
   Rhea 52537, 52536; MetaNetX MNXR95458 Closed in the default model.

52. MAR04573, EC 2.7.1.40
   dGDP + H+ + PEP => dGTP + pyruvate  (cytosol)
   Genes: PKM or PKLR
   Evidence: PMID 1009117, 7154942
   Rhea 30793, 30791; KEGG R01858; MetaNetX MNXR95613 Closed in the default model.

53. MAR04570, EC 2.7.4.6
   ADP + dGTP => ATP + dGDP  (cytosol)
   Genes: NME1-NME2 or NME3 or NME4 or NME5 or NME7 or NME6 or NME1 or NME2
   Evidence: PMID 11768308, 2546816, 2832402
   Rhea 27693, 27690; KEGG R01857; MetaNetX MNXR96118 Closed in the default model.

54. MAR04081, EC 3.1.3.5
   AMP + H2O => adenosine + Pi  (extracellular)
   Genes: ACP3 or NT5C2 or NT5C1A or NT5C3A or NT5C or NT5E or NT5C3B or RBAK or NT5C1B or NT5M or NT5C1B-RDH14
   Evidence: PMID 1550832
   Rhea 29376, 29375; KEGG R00183; MetaNetX MNXR102037 Closed in the default model.

55. MAR04482, EC 3.5.4.4
   adenosine + H2O => inosine + NH3  (extracellular)
   Genes: ADA2 or ADA
   Evidence: PMID 15016824
   KEGG R01560; MetaNetX MNXR95432

56. MAR04082, EC 3.1.3.5
   AMP + H2O => adenosine + Pi  (mitochondria)
   Genes: ACP3 or NT5C2 or NT5C1A or NT5C3A or NT5C or NT5E or NT5C3B or RBAK or NT5C1B or NT5M or NT5C1B-RDH14
   Evidence: PMID 1550832
   Rhea 29376, 29375; KEGG R00183; MetaNetX MNXR102037 Closed in the default model.

57. MAR04022, EC 4.6.1.1, 4.6.1.2
   GTP => cGMP + PPi  (cytosol)
   Genes: (GUCY1B1 and GUCY1A1) or GUCY2C or ADCY2 or GUCY2F or ADCY7 or ADCY4 or GUCY2D or ADCY3 or ADCY10 or GUCY1A2 or ADCY8 or NPR2 or ADCY9 or ADCY1 or NPR1 or ADCY5 or ADCY6
   Evidence: PMID 11952099
   KEGG R00434; MetaNetX MNXR100463

58. MAR04048, EC 3.1.4.17, 3.1.4.35
   cGMP + H2O => GMP + H+  (cytosol)
   Genes: PDE4A or PDE8A or PDE6C or PDE4C or PDE10A or PDE8B or PDE4D or PDE1A or PDE1B or PDE11A or PDE6A or PDE6B or IL18BP or PDE5A or PDE6H or PDE3B or PDE1C or PDE6D or PDE9A or PDE7B or PDE3A or PDE4B or PDE6G or PDE2A or PDE7A
   Evidence: PMID 14604994
   KEGG R01234; MetaNetX MNXR100078 Closed in the default model.

59. MAR04080, EC 3.5.4.17, 3.5.4.6
   AMP + H2O => IMP + NH3  (cytosol)
   Genes: AMPD2 or AMPD1 or AMPD3
   Evidence: PMID 12482028, 7034783
   KEGG R00181; MetaNetX MNXR95824 Closed in the default model.

60. MAR04086, EC 2.4.2.7
   AMP + PPi <=> adenine + PRPP  (extracellular)
   Genes: APRT
   Evidence: PMID 6778226, 692402
   Rhea 16612, 16609; KEGG R00190; MetaNetX MNXR95482

61. MAR04134, EC 3.6.1.5, 3.6.1.6, 3.6.1.42
   GDP + H2O => GMP + H+ + Pi  (extracellular)
   Genes: ENTPD2 or ENTPD1 or ENTPD3 or CANT1 or ENTPD5 or ENTPD8 or ENTPD4 or ENTPD6
   Evidence: PMID 8529670
   Rhea 22157, 22156; KEGG R00328; MetaNetX MNXR101928

62. MAR04450, EC 3.1.3.5
   GMP + H2O => guanosine + Pi  (extracellular)
   Genes: ACP3 or NT5C2 or NT5C1A or NT5C3A or NT5C or NT5E or NT5C3B or RBAK or NT5C1B or NT5M or NT5C1B-RDH14
   Evidence: PMID 10899995
   Rhea 27715, 27714; KEGG R01227; MetaNetX MNXR100381

63. MAR04135, EC 2.7.4.8
   ADP + GDP <=> ATP + GMP  (mitochondria)
   Genes: GUK1
   Evidence: PMID 8663313
   Rhea 20783, 20780; KEGG R00332; MetaNetX MNXR100144

64. MAR04451, EC 2.7.1.73
   ADP + GMP + H+ => ATP + guanosine  (mitochondria)
   Rhea 27712, 27710; KEGG R01228; MetaNetX MNXR100432

65. MAR04168, EC 3.6.1.19, 3.6.1.8
   GTP + H2O => GMP + H+ + PPi  (cytosol)
   Genes: ITPA
   Evidence: PMID 11278832, 4310599
   Rhea 29392, 29391; KEGG R00426; MetaNetX MNXR102052

66. MAR04171, EC 2.7.1.40
   GDP + H+ + PEP => GTP + pyruvate  (cytosol)
   Genes: PKM or PKLR
   Evidence: PMID 1009117, 7154942
   Rhea 30297, 30295; KEGG R00430; MetaNetX MNXR100460

67. MAR04290, EC 3.6.1.5
   H2O + ITP => H+ + IDP + Pi  (extracellular)
   Genes: ENTPD1 or ENTPD3 or ENTPD8
   Evidence: PMID 15652174, 16752921, 17095758
   Rhea 28331, 28330; KEGG R00719; MetaNetX MNXR100892 Closed in the default model.

68. MAR04486, EC 2.7.1.1
   glucose + ITP => glucose-6-phosphate + H+ + IDP  (cytosol)
   Genes: HKDC1 or HK1 or HK2 or HK3
   Evidence: PMID 16906315, 7061426, 7150652, 8717435
   KEGG R00725; MetaNetX MNXR105324 Closed in the default model.

69. MAR04291, EC 2.7.4.6
   ADP + ITP <=> ATP + IDP  (cytosol)
   Genes: NME1-NME2 or NME3 or NME4 or NME5 or NME7 or NME6 or NME1 or NME2
   Evidence: PMID 11768308
   Rhea 30350, 30347; KEGG R00722; MetaNetX MNXR101941

70. MAR04488, EC 2.7.1.1
   fructose + ITP => fructose-6-phosphate + H+ + IDP  (cytosol)
   Genes: HKDC1 or HK1 or HK2 or HK3
   Evidence: PMID 16906315, 7061426, 7150652, 8717435
   KEGG R00876; MetaNetX MNXR105326 Closed in the default model.

71. MAR04492, EC 2.7.1.1
   ITP + mannose => H+ + IDP + mannose-6-phosphate  (cytosol)
   Genes: HKDC1 or HK1 or HK2 or HK3
   Evidence: PMID 16906315, 7061426, 7150652, 8717435
   KEGG R01327; MetaNetX MNXR105328 Closed in the default model.

72. MAR04495, EC 2.7.1.1
   glucosamine + ITP => glucosamine-6-phosphate + H+ + IDP  (cytosol)
   Genes: HKDC1 or HK1 or HK2 or HK3
   Evidence: PMID 16906315, 7061426, 7150652, 8717435
   KEGG R01964; MetaNetX MNXR105330

73. MAR04611, EC 1.17.4.1
   ATP + thioredoxin => dATP + H2O + oxidized thioredoxin  (cytosol)
   Genes: (RRM2B and TXN2 and RRM1 and RRM2) or (RRM2B and TXN and RRM1 and RRM2)
   Evidence: PMID 6121703, 8074691
   KEGG R02014; MetaNetX MNXR104060, MNXR104070

74. MAR04487, EC 2.7.1.1
   dATP + glucose => dADP + glucose-6-phosphate + H+  (cytosol)
   Genes: HKDC1 or HK1 or HK2 or HK3
   Evidence: PMID 16906315, 7061426, 7150652, 8717435
   KEGG R01139; MetaNetX MNXR105325 Closed in the default model.

75. MAR04421, EC 2.7.1.40
   dADP + H+ + PEP => dATP + pyruvate  (cytosol)
   Genes: PKM or PKLR
   Evidence: PMID 1009117, 7154942
   Rhea 30729, 30727; KEGG R01138; MetaNetX MNXR97145

76. MAR04489, EC 2.7.1.1
   dATP + fructose => dADP + fructose-6-phosphate + H+  (cytosol)
   Genes: HKDC1 or HK1 or HK2 or HK3
   Evidence: PMID 16906315, 7061426, 7150652, 8717435
   KEGG R01140; MetaNetX MNXR105327

77. MAR04480, EC 2.7.4.11, 2.7.4.3
   ADP + dADP => ATP + dAMP  (cytosol)
   Genes: AK2 or ACADVL or AK6 or ACOX3 or AK1 or ACADM or AK7 or AK3 or ACAD8 or AK5 or AK9 or AK4 or AK8 or ACAD9
   Evidence: PMID 11768308
   Rhea 23103, 23100; KEGG R01547; MetaNetX MNXR96117 Closed in the default model.

78. MAR04632, EC 3.1.3.5
   dAMP + H2O => deoxyadenosine + Pi  (cytosol)
   Genes: ACP3 or NT5C2 or NT5C1A or NT5C3A or NT5C or NT5E or NT5C3B or RBAK or NT5C1B or NT5M or NT5C1B-RDH14
   Evidence: PMID 11690631, 17405878, 6284244, 7999131
   KEGG R02088; MetaNetX MNXR102036 Closed in the default model.

79. MAR04493, EC 2.7.1.1
   dATP + mannose => dADP + H+ + mannose-6-phosphate  (cytosol)
   Genes: HKDC1 or HK1 or HK2 or HK3
   Evidence: PMID 16906315, 7061426, 7150652, 8717435
   KEGG R01330; MetaNetX MNXR105329 Closed in the default model.

80. MAR04496, EC 2.7.1.1
   dATP + glucosamine => dADP + glucosamine-6-phosphate + H+  (cytosol)
   Genes: HKDC1 or HK1 or HK2 or HK3
   Evidence: PMID 16906315, 7061426, 7150652, 8717435
   KEGG R01965; MetaNetX MNXR105331 Closed in the default model.

81. MAR04044, EC 2.7.4.6
   ADP + dATP => ATP + dADP  (cytosol)
   Genes: NME1-NME2 or NME3 or NME4 or NME5 or NME7 or NME6 or NME1 or NME2
   Evidence: PMID 11768308
   Rhea 27677, 27674; KEGG R01137; MetaNetX MNXR101940 Closed in the default model.

82. MAR04612, EC 1.17.4.1
   ADP + thioredoxin => dADP + H2O + oxidized thioredoxin  (cytosol)
   Genes: (RRM2B and TXN2 and RRM1 and RRM2) or (RRM2B and TXN and RRM1 and RRM2)
   Evidence: PMID 6121703, 8074691
   KEGG R02017; MetaNetX MNXR104060

83. MAR04614, EC 1.17.4.1
   GTP + thioredoxin => dGTP + H2O + oxidized thioredoxin  (cytosol)
   Genes: (RRM2B and TXN2 and RRM1 and RRM2) or (RRM2B and TXN and RRM1 and RRM2)
   Evidence: PMID 6121703, 8074691
   KEGG R02020; MetaNetX MNXR104060, MNXR104073

84. MAR04615, EC 1.17.4.1
   GDP + thioredoxin => dGDP + H2O + oxidized thioredoxin  (cytosol)
   Genes: (RRM2B and TXN2 and RRM1 and RRM2) or (RRM2B and TXN and RRM1 and RRM2)
   Evidence: PMID 6121703, 8074691
   KEGG R02019; MetaNetX MNXR104060, MNXR104062

85. MAR04617, EC 1.17.4.1
   CTP + thioredoxin => dCTP + H2O + oxidized thioredoxin  (cytosol)
   Genes: (RRM2B and TXN2 and RRM1 and RRM2) or (RRM2B and TXN and RRM1 and RRM2)
   Evidence: PMID 6121703, 8074691
   KEGG R02022; MetaNetX MNXR104060, MNXR104076

86. MAR04618, EC 1.17.4.1
   thioredoxin + UTP => dUTP + H2O + oxidized thioredoxin  (cytosol)
   Genes: (RRM2B and TXN2 and RRM1 and RRM2) or (RRM2B and TXN and RRM1 and RRM2)
   Evidence: PMID 6121703, 8074691
   KEGG R02023; MetaNetX MNXR104060, MNXR104079

87. MAR04619, EC 1.17.4.1
   CDP + thioredoxin => dCDP + H2O + oxidized thioredoxin  (cytosol)
   Genes: (RRM2B and TXN2 and RRM1 and RRM2) or (RRM2B and TXN and RRM1 and RRM2)
   Evidence: PMID 6121703, 8074691
   KEGG R02024; MetaNetX MNXR104060, MNXR104064

88. MAR04621, EC 1.17.4.1
   thioredoxin + UDP => dUDP + H2O + oxidized thioredoxin  (cytosol)
   Genes: (RRM2B and TXN2 and RRM1 and RRM2) or (RRM2B and TXN and RRM1 and RRM2)
   Evidence: PMID 6121703, 8074691
   KEGG R02018; MetaNetX MNXR104060, MNXR104066

89. MAR04804, EC 4.1.1.21
   5-phosphoribosyl-4-carboxy-5-aminoimidazole + H+ <=> AIR + CO2  (cytosol)
   Genes: PAICS
   Evidence: PMID 4772278
   KEGG R04209; MetaNetX MNXR108735, MNXR95646

90. MAR04808, EC 6.3.5.3
   ATP + glutamine + H2O + N-formyl-GAR => 5-phosphoribosylformylglycinamidine + ADP + glutamate + H+ + Pi  (cytosol)
   Genes: PFAS
   Evidence: PMID 6722784
   KEGG R04463; MetaNetX MNXR103165, MNXR108904

91. MAR04802, EC 6.3.3.1
   5-phosphoribosylformylglycinamidine + ATP => ADP + AIR + 2 H+ + Pi  (cytosol)
   Genes: GART
   Evidence: PMID 4084560
   KEGG R04208; MetaNetX MNXR103157, MNXR108734

92. MAR04810, EC 6.3.2.6
   5-phosphoribosyl-4-carboxy-5-aminoimidazole + aspartate + ATP => ADP + H+ + Pi + SAICAR  (cytosol)
   Genes: PAICS
   Evidence: PMID 17224163
   KEGG R04591; MetaNetX MNXR103158, MNXR108987

93. MAR04812, EC 4.3.2.2
   AICAR + fumarate <=> SAICAR  (cytosol)
   Genes: TNRC6B or ADSL
   Evidence: PMID 1872474
   KEGG R04559; MetaNetX MNXR108966, MNXR95494

94. MAR04814, EC 2.1.2.3
   10-formyl-THF + AICAR <=> FAICAR + THF  (cytosol)
   Genes: ATIC
   Evidence: PMID 11381136
   KEGG R04560; MetaNetX MNXR95639

95. MAR05301, EC 2.7.1.48
   GTP + uridine => GDP + H+ + UMP  (cytosol)
   Genes: UCK1 or UCK2 or UCKL1
   Rhea 27651, 27650; KEGG R00968; MetaNetX MNXR105163

96. MAR06603, EC 1.11.1.7
   H2O2 + urate <=> alloxan + 2 H+ + urea  (extracellular)
   Genes: PRDX6 or EPX or PXDN or PXDNL or LPO
   Evidence: PMID 10600166
   MetaNetX MNXR103755

97. MAR07144, EC 3.6.1.13, 3.6.1.53
   ADP-ribose + H2O => AMP + 2 H+ + ribose-5-phosphate  (cytosol)
   Genes: TRPM2 or NUDT5 or ADPRM or NUDT9
   KEGG R01054; MetaNetX MNXR106807, MNXR95480 Closed in the default model.

98. MAR08755, EC 1.17.3.2
   H2O + hypoxanthine + O2 => H2O2 + xanthine  (peroxisome)
   Genes: XDH
   KEGG R01769; MetaNetX MNXR105229 Closed in the default model.

99. MAR04648, EC 1.17.1.4
   H2O + NAD+ + xanthine => H+ + NADH + urate  (peroxisome)
   Genes: XDH
   Evidence: PMID 11246119, 12632927
   Rhea 16670, 16669; KEGG R02103; MetaNetX MNXR105225 Closed in the default model.

100. MAR04650, EC 1.17.3.2
   H2O + O2 + xanthine => H2O2 + urate  (peroxisome)
   Genes: XDH
   Evidence: PMID 16087479, 1643670, 16756494, 18600557, 8343533
   Rhea 21133, 21132; KEGG R02107; MetaNetX MNXR105228 Closed in the default model.

101. MAR04016, EC 2.7.4.6
   ADP + GTP => ATP + GDP  (cytosol)
   Genes: NME1-NME2 or NME3 or NME4 or NME5 or NME7 or NME6 or NME1 or NME2
   Evidence: PMID 11768308
   Rhea 27689, 27686; KEGG R00330; MetaNetX MNXR96119 Closed in the default model.

102. MAR04018, EC 2.7.4.6
   ADP + GTP => ATP + GDP  (mitochondria)
   Genes: NME1-NME2 or NME3 or NME4 or NME5 or NME7 or NME6 or NME1 or NME2
   Evidence: PMID 11768308
   Rhea 27689, 27686; KEGG R00330; MetaNetX MNXR96119 Closed in the default model.

103. MAR04420, EC 2.7.4.6
   ADP + dATP => ATP + dADP  (mitochondria)
   Genes: NME1-NME2 or NME3 or NME4 or NME5 or NME7 or NME6 or NME1 or NME2
   Evidence: PMID 11768308
   Rhea 27676, 27674; KEGG R01137; MetaNetX MNXR101940 Closed in the default model.

104. MAR04572, EC 2.7.4.6
   ADP + dGTP => ATP + dGDP  (mitochondria)
   Genes: NME1-NME2 or NME3 or NME4 or NME5 or NME7 or NME6 or NME1 or NME2
   Evidence: PMID 11768308, 2546816, 2832402
   Rhea 27692, 27690; KEGG R01857; MetaNetX MNXR96118 Closed in the default model.

Genes: ENTPD2, ENTPD1, ENTPD3, CANT1, ENTPD5, ENTPD8, ENTPD4, ENTPD6, GUCY1B1, GUCY1A1, GUCY2C, ADCY2, GUCY2F, ADCY7, ADCY4, GUCY2D, ADCY3, ADCY10, GUCY1A2, ADCY8, NPR2, ADCY9, ADCY1, NPR1, ADCY5, ADCY6, AK2, AK6, AK1, AK7, AK3, AK5, AK9, AK4, AK8, TAF9, ACP3, NT5C2, NT5C1A, NT5C3A, NT5C, NT5E, NT5C3B, RBAK, NT5C1B, NT5M, NT5C1B-RDH14, ADK, DCK, PDE4A, PDE8A, PDE6C, PDE4C, PDE10A, PDE8B, PDE4D, PDE1A, PDE1B, PDE11A, PDE6A, PDE6B, IL18BP, PDE5A, PDE6H, PDE3B, PDE1C, PDE6D, PDE9A, PDE7B, PDE3A, PDE4B, PDE6G, PDE2A, PDE7A, GUK1, ATIC, IMPDH1, IMPDH2, ADSS2, ADSS1, GMPS, AMPD2, AMPD1, AMPD3, APRT, ITPA, PKM, PKLR, PPAT, TNRC6B, ADSL, HPRT1, GMPR2, GMPR, ACADVL, ACOX3, ACADM, ACAD8, ACAD9, ADA2, ADA, HKDC1, HK1, HK2, HK3, GDA, XDH, PNP, DGUOK, TYMP, RRM2B, TXN2, RRM1, RRM2, TXN, GART, PAICS, PFAS, UCK1, UCK2, UCKL1, PRDX6, EPX, PXDN, PXDNL, LPO, TRPM2, NUDT5, ADPRM, NUDT9, NME1-NME2, NME3, NME4, NME5, NME7, NME6, NME1, NME2

Subsystem: Purine metabolism